One subsystem of SRR9222247.asm1 (Gibbons-Lab/2021_microbiome_course_data), a genome-scale metabolic model of an organism or community that the file does not name: 14 reactions and 21 genes.
The model file names no subsystems; reactions are grouped by the subsystem or pathway that their identifiers have in BiGG, VMH, KEGG or MetaCyc, so a group may be only a fragment of its pathway.

reaction | equation | compartment | EC | gene rule | PMID
Acetate kinase | Acetate + ATP ⇌ Acetyl phosphate + ADP | cytosol | 2.7.2.1, 2.7.2.15 | k79_71_87 | -
Phosphotransacetylase | Acetyl-CoA + Phosphate ⇌ Acetyl phosphate + CoA | cytosol | 2.3.1.8 | k79_86_28 or k79_92_46 | -
Alcohol dehydrogenase (L-lactaldehyde) | L-Lactaldehyde + NAD+ ⇌ H+ + Methylglyoxal + NADH | cytosol | 1.1.1.21, 1.1.1.6, 1.1.1.78 | k79_44_6 | -
PANO | H2O + Methylglyoxal + NAD+ → 2 H+ + NADH + Pyruvate | cytosol | - | k79_78_63 | -
D-lactate dehydrogenase | D-Lactate + NAD+ ⇌ H+ + NADH + Pyruvate | cytosol | 1.1.1.28 | k79_44_10 | -
Pyruvate formate lyase | CoA + Pyruvate → Acetyl-CoA + Formate | cytosol | 2.3.1.54 | k79_75_187 or k79_86_40 or k79_86_41 or (k79_86_40 and k79_86_41) | -
Acetaldehyde dehydrogenase (acetylating) | Acetaldehyde + CoA + NAD+ ⇌ Acetyl-CoA + H+ + NADH | cytosol | 1.2.1.10 | k79_19_80 or k79_64_92 or k79_92_14 | -
Pyruvate flavodoxin oxidoreductase | CoA + Flavodoxin (oxidized) - obsolete + H+ + Pyruvate → Acetyl-CoA + CO2 + Flavodoxin (reduced) - obsolete | cytosol | 1.2.7.-, 1.2.7.1 | k79_64_23 | -
Aldose reductase (acetol) | Acetol cytosol + H+ + NADPH → (S)-Propane-1,2-diol + NADP+ | cytosol | - | k79_44_20 or k79_56_102 or k79_92_14 | -
Lactate racemase | L-Lactate ⇌ D-Lactate | cytosol | 5.1.2.1 | k79_73_94 | -
Sodium transport out via ABC system | ATP [cytosol] + H2O [cytosol] + Sodium [cytosol] → ADP [cytosol] + H+ [cytosol] + Sodium [extracellular space] + Phosphate [cytosol] | several | 3.6.3.15, 3.6.3.7 | k79_115_16 or k79_77_18 | -
Oxaloacetate decarboxylase | H+ + Oxaloacetate → CO2 + Pyruvate | cytosol | 1.1.1.38, 1.1.1.40, 4.1.1.3 | k79_113_14 or k79_92_46 | -
Alcohol dehydrogenase  reverse rxn  acetaldehyde   ethanol | Acetaldehyde + H+ + NADH ⇌ Ethanol + NAD+ | cytosol | 1.1.1.1, 1.1.1.71 | k79_46_67 | -
Alcohol dehydrogenase (ethanol) | Ethanol + NAD+ ⇌ Acetaldehyde + H+ + NADH | cytosol | 1.1.1.1, 1.1.1.71 | k79_19_80 or k79_3_40 or k79_46_67 or k79_64_92 or k79_92_14 | -

Subsystem: Pyruvate metabolism